modelKMX_Glucoseoxidase (edkerk/pcSecYeastSpecies): Reactions with no subsystem (part 69 of 106)
Organism: an organism or community that the file does not name
17130 reactions and 738 genes.

14920. r_KLMA_20048_peptide_translation
   1503 ATP + 3006 H2O + 1503 GTP + 43 Val-tRNA(Val) + 44 Ile-tRNA(Ile) + 74 Leu-tRNA(Leu) + 15 Trp-tRNA(Trp) + 15 Met-tRNA(Met) + 5 Cys-tRNA(Cys) + 20 His-tRNA(His) + 31 Tyr-tRNA(Tyr) + 31 Ala-tRNA(Ala) + 50 Asn-tRNA(Asn) + 34 Gln-tRNA(Gln) + 38 Gly-tRNA(Gly) + 52 Lys-tRNA(Lys) + 41 Phe-tRNA(Phe) + 31 Pro-tRNA(Pro) + 58 Ser-tRNA(Ser) + 29 Thr-tRNA(Thr) + 54 Asp-tRNA(Asp) + 25 s_0428 + 61 s_0748 -> 3006 H+ + 1503 ADP + 3006 phosphate + 1503 GDP + 43 tRNA(Val), cytoplasmic + 44 tRNA(Ile), cytoplasmic + 74 tRNA(Leu), cytoplasmic + 15 tRNA(Trp), cytoplasmic + 15 tRNA(Met), cytoplasmic + 5 tRNA(Cys), cytoplasmic + 20 tRNA(His), cytoplasmic + 31 tRNA(Tyr), cytoplasmic + 31 tRNA(Ala), cytoplasmic + 50 tRNA(Asn), cytoplasmic + 34 tRNA(Gln), cytoplasmic + 38 tRNA(Gly), cytoplasmic + 52 tRNA(Lys), cytoplasmic + 41 tRNA(Phe), cytoplasmic + 31 tRNA(Pro), cytoplasmic + 58 tRNA(Ser), cytoplasmic + 29 tRNA(Thr), cytoplasmic + 54 tRNA(Asp), cytoplasmic + KLMA 20048 peptide + 25 s_1583 + 61 s_1591  (cytoplasm)

14921. r_KLMA_20050_peptide_translation
   691 ATP + 1382 H2O + 691 GTP + 11 Val-tRNA(Val) + 21 Ile-tRNA(Ile) + 25 Leu-tRNA(Leu) + 5 Trp-tRNA(Trp) + 12 Met-tRNA(Met) + 3 Cys-tRNA(Cys) + 14 His-tRNA(His) + 20 Tyr-tRNA(Tyr) + 17 Ala-tRNA(Ala) + 17 Asn-tRNA(Asn) + 18 Gln-tRNA(Gln) + 18 Gly-tRNA(Gly) + 32 Lys-tRNA(Lys) + 15 Phe-tRNA(Phe) + 12 Pro-tRNA(Pro) + 22 Ser-tRNA(Ser) + 10 Thr-tRNA(Thr) + 29 Asp-tRNA(Asp) + 15 s_0428 + 29 s_0748 -> 1382 H+ + 691 ADP + 1382 phosphate + 691 GDP + 11 tRNA(Val), cytoplasmic + 21 tRNA(Ile), cytoplasmic + 25 tRNA(Leu), cytoplasmic + 5 tRNA(Trp), cytoplasmic + 12 tRNA(Met), cytoplasmic + 3 tRNA(Cys), cytoplasmic + 14 tRNA(His), cytoplasmic + 20 tRNA(Tyr), cytoplasmic + 17 tRNA(Ala), cytoplasmic + 17 tRNA(Asn), cytoplasmic + 18 tRNA(Gln), cytoplasmic + 18 tRNA(Gly), cytoplasmic + 32 tRNA(Lys), cytoplasmic + 15 tRNA(Phe), cytoplasmic + 12 tRNA(Pro), cytoplasmic + 22 tRNA(Ser), cytoplasmic + 10 tRNA(Thr), cytoplasmic + 29 tRNA(Asp), cytoplasmic + KLMA 20050 peptide + 15 s_1583 + 29 s_1591  (cytoplasm)

14922. r_KLMA_20057_peptide_translation
   617 ATP + 1234 H2O + 617 GTP + 21 Val-tRNA(Val) + 15 Ile-tRNA(Ile) + 29 Leu-tRNA(Leu) + 4 Trp-tRNA(Trp) + 6 Met-tRNA(Met) + 4 Cys-tRNA(Cys) + 7 His-tRNA(His) + 17 Tyr-tRNA(Tyr) + 18 Ala-tRNA(Ala) + 16 Asn-tRNA(Asn) + 7 Gln-tRNA(Gln) + 13 Gly-tRNA(Gly) + 34 Lys-tRNA(Lys) + 14 Phe-tRNA(Phe) + 13 Pro-tRNA(Pro) + 21 Ser-tRNA(Ser) + 27 Thr-tRNA(Thr) + 25 Asp-tRNA(Asp) + 6 s_0428 + 11 s_0748 -> 1234 H+ + 617 ADP + 1234 phosphate + 617 GDP + 21 tRNA(Val), cytoplasmic + 15 tRNA(Ile), cytoplasmic + 29 tRNA(Leu), cytoplasmic + 4 tRNA(Trp), cytoplasmic + 6 tRNA(Met), cytoplasmic + 4 tRNA(Cys), cytoplasmic + 7 tRNA(His), cytoplasmic + 17 tRNA(Tyr), cytoplasmic + 18 tRNA(Ala), cytoplasmic + 16 tRNA(Asn), cytoplasmic + 7 tRNA(Gln), cytoplasmic + 13 tRNA(Gly), cytoplasmic + 34 tRNA(Lys), cytoplasmic + 14 tRNA(Phe), cytoplasmic + 13 tRNA(Pro), cytoplasmic + 21 tRNA(Ser), cytoplasmic + 27 tRNA(Thr), cytoplasmic + 25 tRNA(Asp), cytoplasmic + KLMA 20057 peptide + 6 s_1583 + 11 s_1591  (cytoplasm)

14923. r_KLMA_20062_peptide_translation
   587 ATP + 1174 H2O + 587 GTP + 19 Val-tRNA(Val) + 22 Ile-tRNA(Ile) + 22 Leu-tRNA(Leu) + 7 Trp-tRNA(Trp) + 7 Met-tRNA(Met) + 5 Cys-tRNA(Cys) + 8 His-tRNA(His) + 10 Tyr-tRNA(Tyr) + 13 Ala-tRNA(Ala) + 13 Asn-tRNA(Asn) + 13 Gln-tRNA(Gln) + 18 Gly-tRNA(Gly) + 20 Lys-tRNA(Lys) + 12 Phe-tRNA(Phe) + 19 Pro-tRNA(Pro) + 12 Ser-tRNA(Ser) + 18 Thr-tRNA(Thr) + 24 Asp-tRNA(Asp) + 13 s_0428 + 18 s_0748 -> 1174 H+ + 587 ADP + 1174 phosphate + 587 GDP + 19 tRNA(Val), cytoplasmic + 22 tRNA(Ile), cytoplasmic + 22 tRNA(Leu), cytoplasmic + 7 tRNA(Trp), cytoplasmic + 7 tRNA(Met), cytoplasmic + 5 tRNA(Cys), cytoplasmic + 8 tRNA(His), cytoplasmic + 10 tRNA(Tyr), cytoplasmic + 13 tRNA(Ala), cytoplasmic + 13 tRNA(Asn), cytoplasmic + 13 tRNA(Gln), cytoplasmic + 18 tRNA(Gly), cytoplasmic + 20 tRNA(Lys), cytoplasmic + 12 tRNA(Phe), cytoplasmic + 19 tRNA(Pro), cytoplasmic + 12 tRNA(Ser), cytoplasmic + 18 tRNA(Thr), cytoplasmic + 24 tRNA(Asp), cytoplasmic + KLMA 20062 peptide + 13 s_1583 + 18 s_1591  (cytoplasm)

14924. r_KLMA_20074_peptide_translation
   2265 ATP + 4530 H2O + 2265 GTP + 92 Val-tRNA(Val) + 61 Ile-tRNA(Ile) + 95 Leu-tRNA(Leu) + 13 Trp-tRNA(Trp) + 25 Met-tRNA(Met) + 11 Cys-tRNA(Cys) + 34 His-tRNA(His) + 26 Tyr-tRNA(Tyr) + 62 Ala-tRNA(Ala) + 60 Asn-tRNA(Asn) + 49 Gln-tRNA(Gln) + 68 Gly-tRNA(Gly) + 61 Lys-tRNA(Lys) + 50 Phe-tRNA(Phe) + 61 Pro-tRNA(Pro) + 134 Ser-tRNA(Ser) + 43 Thr-tRNA(Thr) + 55 Asp-tRNA(Asp) + 50 s_0428 + 82 s_0748 -> 4530 H+ + 2265 ADP + 4530 phosphate + 2265 GDP + 92 tRNA(Val), cytoplasmic + 61 tRNA(Ile), cytoplasmic + 95 tRNA(Leu), cytoplasmic + 13 tRNA(Trp), cytoplasmic + 25 tRNA(Met), cytoplasmic + 11 tRNA(Cys), cytoplasmic + 34 tRNA(His), cytoplasmic + 26 tRNA(Tyr), cytoplasmic + 62 tRNA(Ala), cytoplasmic + 60 tRNA(Asn), cytoplasmic + 49 tRNA(Gln), cytoplasmic + 68 tRNA(Gly), cytoplasmic + 61 tRNA(Lys), cytoplasmic + 50 tRNA(Phe), cytoplasmic + 61 tRNA(Pro), cytoplasmic + 134 tRNA(Ser), cytoplasmic + 43 tRNA(Thr), cytoplasmic + 55 tRNA(Asp), cytoplasmic + KLMA 20074 peptide + 50 s_1583 + 82 s_1591  (cytoplasm)

14925. r_KLMA_20085_peptide_translation
   425 ATP + 850 H2O + 425 GTP + 23 Val-tRNA(Val) + 25 Ile-tRNA(Ile) + 20 Leu-tRNA(Leu) + 4 Trp-tRNA(Trp) + 6 Met-tRNA(Met) + 3 Cys-tRNA(Cys) + 2 His-tRNA(His) + 8 Tyr-tRNA(Tyr) + 21 Ala-tRNA(Ala) + 7 Asn-tRNA(Asn) + 23 Gly-tRNA(Gly) + 11 Lys-tRNA(Lys) + 11 Phe-tRNA(Phe) + 3 Pro-tRNA(Pro) + 19 Ser-tRNA(Ser) + 14 Thr-tRNA(Thr) + 3 Asp-tRNA(Asp) + 3 s_0428 + 6 s_0748 -> 850 H+ + 425 ADP + 850 phosphate + 425 GDP + 23 tRNA(Val), cytoplasmic + 25 tRNA(Ile), cytoplasmic + 20 tRNA(Leu), cytoplasmic + 4 tRNA(Trp), cytoplasmic + 6 tRNA(Met), cytoplasmic + 3 tRNA(Cys), cytoplasmic + 2 tRNA(His), cytoplasmic + 8 tRNA(Tyr), cytoplasmic + 21 tRNA(Ala), cytoplasmic + 7 tRNA(Asn), cytoplasmic + 23 tRNA(Gly), cytoplasmic + 11 tRNA(Lys), cytoplasmic + 11 tRNA(Phe), cytoplasmic + 3 tRNA(Pro), cytoplasmic + 19 tRNA(Ser), cytoplasmic + 14 tRNA(Thr), cytoplasmic + 3 tRNA(Asp), cytoplasmic + KLMA 20085 peptide + 3 s_1583 + 6 s_1591  (cytoplasm)

14926. r_KLMA_20086_peptide_translation
   717 ATP + 1434 H2O + 717 GTP + 21 Val-tRNA(Val) + 25 Ile-tRNA(Ile) + 43 Leu-tRNA(Leu) + 2 Trp-tRNA(Trp) + 8 Met-tRNA(Met) + 6 Cys-tRNA(Cys) + 6 His-tRNA(His) + 11 Tyr-tRNA(Tyr) + 26 Ala-tRNA(Ala) + 17 Asn-tRNA(Asn) + 11 Gln-tRNA(Gln) + 28 Gly-tRNA(Gly) + 12 Lys-tRNA(Lys) + 10 Phe-tRNA(Phe) + 28 Pro-tRNA(Pro) + 22 Ser-tRNA(Ser) + 27 Thr-tRNA(Thr) + 22 Asp-tRNA(Asp) + 17 s_0428 + 16 s_0748 -> 1434 H+ + 717 ADP + 1434 phosphate + 717 GDP + 21 tRNA(Val), cytoplasmic + 25 tRNA(Ile), cytoplasmic + 43 tRNA(Leu), cytoplasmic + 2 tRNA(Trp), cytoplasmic + 8 tRNA(Met), cytoplasmic + 6 tRNA(Cys), cytoplasmic + 6 tRNA(His), cytoplasmic + 11 tRNA(Tyr), cytoplasmic + 26 tRNA(Ala), cytoplasmic + 17 tRNA(Asn), cytoplasmic + 11 tRNA(Gln), cytoplasmic + 28 tRNA(Gly), cytoplasmic + 12 tRNA(Lys), cytoplasmic + 10 tRNA(Phe), cytoplasmic + 28 tRNA(Pro), cytoplasmic + 22 tRNA(Ser), cytoplasmic + 27 tRNA(Thr), cytoplasmic + 22 tRNA(Asp), cytoplasmic + KLMA 20086 peptide + 17 s_1583 + 16 s_1591  (cytoplasm)

14927. r_KLMA_20093_peptide_translation
   501 ATP + 1002 H2O + 501 GTP + 14 Val-tRNA(Val) + 18 Ile-tRNA(Ile) + 24 Leu-tRNA(Leu) + 2 Trp-tRNA(Trp) + 6 Met-tRNA(Met) + 3 Cys-tRNA(Cys) + 5 His-tRNA(His) + 5 Tyr-tRNA(Tyr) + 19 Ala-tRNA(Ala) + 11 Asn-tRNA(Asn) + 5 Gln-tRNA(Gln) + 13 Gly-tRNA(Gly) + 19 Lys-tRNA(Lys) + 9 Phe-tRNA(Phe) + 10 Pro-tRNA(Pro) + 18 Ser-tRNA(Ser) + 20 Thr-tRNA(Thr) + 21 Asp-tRNA(Asp) + 11 s_0428 + 17 s_0748 -> 1002 H+ + 501 ADP + 1002 phosphate + 501 GDP + 14 tRNA(Val), cytoplasmic + 18 tRNA(Ile), cytoplasmic + 24 tRNA(Leu), cytoplasmic + 2 tRNA(Trp), cytoplasmic + 6 tRNA(Met), cytoplasmic + 3 tRNA(Cys), cytoplasmic + 5 tRNA(His), cytoplasmic + 5 tRNA(Tyr), cytoplasmic + 19 tRNA(Ala), cytoplasmic + 11 tRNA(Asn), cytoplasmic + 5 tRNA(Gln), cytoplasmic + 13 tRNA(Gly), cytoplasmic + 19 tRNA(Lys), cytoplasmic + 9 tRNA(Phe), cytoplasmic + 10 tRNA(Pro), cytoplasmic + 18 tRNA(Ser), cytoplasmic + 20 tRNA(Thr), cytoplasmic + 21 tRNA(Asp), cytoplasmic + KLMA 20093 peptide + 11 s_1583 + 17 s_1591  (cytoplasm)

14928. r_KLMA_20098_peptide_translation
   523 ATP + 1046 H2O + 523 GTP + 16 Val-tRNA(Val) + 13 Ile-tRNA(Ile) + 29 Leu-tRNA(Leu) + 6 Trp-tRNA(Trp) + 4 Met-tRNA(Met) + 6 His-tRNA(His) + 7 Tyr-tRNA(Tyr) + 32 Ala-tRNA(Ala) + 10 Asn-tRNA(Asn) + 9 Gln-tRNA(Gln) + 12 Gly-tRNA(Gly) + 25 Lys-tRNA(Lys) + 5 Phe-tRNA(Phe) + 16 Pro-tRNA(Pro) + 16 Ser-tRNA(Ser) + 10 Thr-tRNA(Thr) + 17 Asp-tRNA(Asp) + 11 s_0428 + 17 s_0748 -> 1046 H+ + 523 ADP + 1046 phosphate + 523 GDP + 16 tRNA(Val), cytoplasmic + 13 tRNA(Ile), cytoplasmic + 29 tRNA(Leu), cytoplasmic + 6 tRNA(Trp), cytoplasmic + 4 tRNA(Met), cytoplasmic + 6 tRNA(His), cytoplasmic + 7 tRNA(Tyr), cytoplasmic + 32 tRNA(Ala), cytoplasmic + 10 tRNA(Asn), cytoplasmic + 9 tRNA(Gln), cytoplasmic + 12 tRNA(Gly), cytoplasmic + 25 tRNA(Lys), cytoplasmic + 5 tRNA(Phe), cytoplasmic + 16 tRNA(Pro), cytoplasmic + 16 tRNA(Ser), cytoplasmic + 10 tRNA(Thr), cytoplasmic + 17 tRNA(Asp), cytoplasmic + KLMA 20098 peptide + 11 s_1583 + 17 s_1591  (cytoplasm)

14929. r_KLMA_20099_peptide_translation
   557 ATP + 1114 H2O + 557 GTP + 18 Val-tRNA(Val) + 18 Ile-tRNA(Ile) + 30 Leu-tRNA(Leu) + 5 Trp-tRNA(Trp) + 7 Met-tRNA(Met) + 2 Cys-tRNA(Cys) + 4 His-tRNA(His) + 11 Tyr-tRNA(Tyr) + 22 Ala-tRNA(Ala) + 10 Asn-tRNA(Asn) + 12 Gln-tRNA(Gln) + 29 Gly-tRNA(Gly) + 13 Lys-tRNA(Lys) + 23 Phe-tRNA(Phe) + 12 Pro-tRNA(Pro) + 14 Ser-tRNA(Ser) + 25 Thr-tRNA(Thr) + 8 Asp-tRNA(Asp) + 4 s_0428 + 11 s_0748 -> 1114 H+ + 557 ADP + 1114 phosphate + 557 GDP + 18 tRNA(Val), cytoplasmic + 18 tRNA(Ile), cytoplasmic + 30 tRNA(Leu), cytoplasmic + 5 tRNA(Trp), cytoplasmic + 7 tRNA(Met), cytoplasmic + 2 tRNA(Cys), cytoplasmic + 4 tRNA(His), cytoplasmic + 11 tRNA(Tyr), cytoplasmic + 22 tRNA(Ala), cytoplasmic + 10 tRNA(Asn), cytoplasmic + 12 tRNA(Gln), cytoplasmic + 29 tRNA(Gly), cytoplasmic + 13 tRNA(Lys), cytoplasmic + 23 tRNA(Phe), cytoplasmic + 12 tRNA(Pro), cytoplasmic + 14 tRNA(Ser), cytoplasmic + 25 tRNA(Thr), cytoplasmic + 8 tRNA(Asp), cytoplasmic + KLMA 20099 peptide + 4 s_1583 + 11 s_1591  (cytoplasm)

14930. r_KLMA_20105_peptide_translation
   961 ATP + 1922 H2O + 961 GTP + 32 Val-tRNA(Val) + 20 Ile-tRNA(Ile) + 62 Leu-tRNA(Leu) + 6 Trp-tRNA(Trp) + 5 Met-tRNA(Met) + Cys-tRNA(Cys) + 13 His-tRNA(His) + 19 Tyr-tRNA(Tyr) + 37 Ala-tRNA(Ala) + 17 Asn-tRNA(Asn) + 17 Gln-tRNA(Gln) + 40 Gly-tRNA(Gly) + 40 Lys-tRNA(Lys) + 18 Phe-tRNA(Phe) + 22 Pro-tRNA(Pro) + 33 Ser-tRNA(Ser) + 21 Thr-tRNA(Thr) + 20 Asp-tRNA(Asp) + 21 s_0428 + 36 s_0748 -> 1922 H+ + 961 ADP + 1922 phosphate + 961 GDP + 32 tRNA(Val), cytoplasmic + 20 tRNA(Ile), cytoplasmic + 62 tRNA(Leu), cytoplasmic + 6 tRNA(Trp), cytoplasmic + 5 tRNA(Met), cytoplasmic + tRNA(Cys), cytoplasmic + 13 tRNA(His), cytoplasmic + 19 tRNA(Tyr), cytoplasmic + 37 tRNA(Ala), cytoplasmic + 17 tRNA(Asn), cytoplasmic + 17 tRNA(Gln), cytoplasmic + 40 tRNA(Gly), cytoplasmic + 40 tRNA(Lys), cytoplasmic + 18 tRNA(Phe), cytoplasmic + 22 tRNA(Pro), cytoplasmic + 33 tRNA(Ser), cytoplasmic + 21 tRNA(Thr), cytoplasmic + 20 tRNA(Asp), cytoplasmic + KLMA 20105 peptide + 21 s_1583 + 36 s_1591  (cytoplasm)

14931. r_KLMA_20110_peptide_translation
   1555 ATP + 3110 H2O + 1555 GTP + 46 Val-tRNA(Val) + 55 Ile-tRNA(Ile) + 89 Leu-tRNA(Leu) + Trp-tRNA(Trp) + 14 Met-tRNA(Met) + 9 Cys-tRNA(Cys) + 13 His-tRNA(His) + 22 Tyr-tRNA(Tyr) + 37 Ala-tRNA(Ala) + 53 Asn-tRNA(Asn) + 36 Gln-tRNA(Gln) + 39 Gly-tRNA(Gly) + 53 Lys-tRNA(Lys) + 22 Phe-tRNA(Phe) + 33 Pro-tRNA(Pro) + 60 Ser-tRNA(Ser) + 37 Thr-tRNA(Thr) + 51 Asp-tRNA(Asp) + 42 s_0428 + 65 s_0748 -> 3110 H+ + 1555 ADP + 3110 phosphate + 1555 GDP + 46 tRNA(Val), cytoplasmic + 55 tRNA(Ile), cytoplasmic + 89 tRNA(Leu), cytoplasmic + tRNA(Trp), cytoplasmic + 14 tRNA(Met), cytoplasmic + 9 tRNA(Cys), cytoplasmic + 13 tRNA(His), cytoplasmic + 22 tRNA(Tyr), cytoplasmic + 37 tRNA(Ala), cytoplasmic + 53 tRNA(Asn), cytoplasmic + 36 tRNA(Gln), cytoplasmic + 39 tRNA(Gly), cytoplasmic + 53 tRNA(Lys), cytoplasmic + 22 tRNA(Phe), cytoplasmic + 33 tRNA(Pro), cytoplasmic + 60 tRNA(Ser), cytoplasmic + 37 tRNA(Thr), cytoplasmic + 51 tRNA(Asp), cytoplasmic + KLMA 20110 peptide + 42 s_1583 + 65 s_1591  (cytoplasm)

14932. r_KLMA_20114_peptide_translation
   923 ATP + 1846 H2O + 923 GTP + 37 Val-tRNA(Val) + 31 Ile-tRNA(Ile) + 45 Leu-tRNA(Leu) + 5 Trp-tRNA(Trp) + 9 Met-tRNA(Met) + 2 Cys-tRNA(Cys) + 14 His-tRNA(His) + 24 Tyr-tRNA(Tyr) + 29 Ala-tRNA(Ala) + 21 Asn-tRNA(Asn) + 15 Gln-tRNA(Gln) + 19 Gly-tRNA(Gly) + 28 Lys-tRNA(Lys) + 23 Phe-tRNA(Phe) + 22 Pro-tRNA(Pro) + 43 Ser-tRNA(Ser) + 31 Thr-tRNA(Thr) + 23 Asp-tRNA(Asp) + 12 s_0428 + 28 s_0748 -> 1846 H+ + 923 ADP + 1846 phosphate + 923 GDP + 37 tRNA(Val), cytoplasmic + 31 tRNA(Ile), cytoplasmic + 45 tRNA(Leu), cytoplasmic + 5 tRNA(Trp), cytoplasmic + 9 tRNA(Met), cytoplasmic + 2 tRNA(Cys), cytoplasmic + 14 tRNA(His), cytoplasmic + 24 tRNA(Tyr), cytoplasmic + 29 tRNA(Ala), cytoplasmic + 21 tRNA(Asn), cytoplasmic + 15 tRNA(Gln), cytoplasmic + 19 tRNA(Gly), cytoplasmic + 28 tRNA(Lys), cytoplasmic + 23 tRNA(Phe), cytoplasmic + 22 tRNA(Pro), cytoplasmic + 43 tRNA(Ser), cytoplasmic + 31 tRNA(Thr), cytoplasmic + 23 tRNA(Asp), cytoplasmic + KLMA 20114 peptide + 12 s_1583 + 28 s_1591  (cytoplasm)

14933. r_KLMA_20129_peptide_translation
   583 ATP + 1166 H2O + 583 GTP + 25 Val-tRNA(Val) + 19 Ile-tRNA(Ile) + 29 Leu-tRNA(Leu) + 3 Trp-tRNA(Trp) + 10 Met-tRNA(Met) + 4 His-tRNA(His) + 10 Tyr-tRNA(Tyr) + 17 Ala-tRNA(Ala) + 15 Asn-tRNA(Asn) + 8 Gln-tRNA(Gln) + 30 Gly-tRNA(Gly) + 17 Lys-tRNA(Lys) + 17 Phe-tRNA(Phe) + 10 Pro-tRNA(Pro) + 27 Ser-tRNA(Ser) + 12 Thr-tRNA(Thr) + 19 Asp-tRNA(Asp) + 5 s_0428 + 14 s_0748 -> 1166 H+ + 583 ADP + 1166 phosphate + 583 GDP + 25 tRNA(Val), cytoplasmic + 19 tRNA(Ile), cytoplasmic + 29 tRNA(Leu), cytoplasmic + 3 tRNA(Trp), cytoplasmic + 10 tRNA(Met), cytoplasmic + 4 tRNA(His), cytoplasmic + 10 tRNA(Tyr), cytoplasmic + 17 tRNA(Ala), cytoplasmic + 15 tRNA(Asn), cytoplasmic + 8 tRNA(Gln), cytoplasmic + 30 tRNA(Gly), cytoplasmic + 17 tRNA(Lys), cytoplasmic + 17 tRNA(Phe), cytoplasmic + 10 tRNA(Pro), cytoplasmic + 27 tRNA(Ser), cytoplasmic + 12 tRNA(Thr), cytoplasmic + 19 tRNA(Asp), cytoplasmic + KLMA 20129 peptide + 5 s_1583 + 14 s_1591  (cytoplasm)

14934. r_KLMA_20151_peptide_translation
   1133 ATP + 2266 H2O + 1133 GTP + 32 Val-tRNA(Val) + 45 Ile-tRNA(Ile) + 74 Leu-tRNA(Leu) + 10 Trp-tRNA(Trp) + 15 Met-tRNA(Met) + 10 Cys-tRNA(Cys) + 16 His-tRNA(His) + 21 Tyr-tRNA(Tyr) + 32 Ala-tRNA(Ala) + 20 Asn-tRNA(Asn) + 18 Gln-tRNA(Gln) + 44 Gly-tRNA(Gly) + 19 Lys-tRNA(Lys) + 35 Phe-tRNA(Phe) + 16 Pro-tRNA(Pro) + 59 Ser-tRNA(Ser) + 46 Thr-tRNA(Thr) + 18 Asp-tRNA(Asp) + 18 s_0428 + 18 s_0748 -> 2266 H+ + 1133 ADP + 2266 phosphate + 1133 GDP + 32 tRNA(Val), cytoplasmic + 45 tRNA(Ile), cytoplasmic + 74 tRNA(Leu), cytoplasmic + 10 tRNA(Trp), cytoplasmic + 15 tRNA(Met), cytoplasmic + 10 tRNA(Cys), cytoplasmic + 16 tRNA(His), cytoplasmic + 21 tRNA(Tyr), cytoplasmic + 32 tRNA(Ala), cytoplasmic + 20 tRNA(Asn), cytoplasmic + 18 tRNA(Gln), cytoplasmic + 44 tRNA(Gly), cytoplasmic + 19 tRNA(Lys), cytoplasmic + 35 tRNA(Phe), cytoplasmic + 16 tRNA(Pro), cytoplasmic + 59 tRNA(Ser), cytoplasmic + 46 tRNA(Thr), cytoplasmic + 18 tRNA(Asp), cytoplasmic + KLMA 20151 peptide + 18 s_1583 + 18 s_1591  (cytoplasm)

14935. r_KLMA_20153_peptide_translation
   859 ATP + 1718 H2O + 859 GTP + 34 Val-tRNA(Val) + 21 Ile-tRNA(Ile) + 48 Leu-tRNA(Leu) + 10 Trp-tRNA(Trp) + 14 Met-tRNA(Met) + 6 Cys-tRNA(Cys) + 7 His-tRNA(His) + 20 Tyr-tRNA(Tyr) + 21 Ala-tRNA(Ala) + 33 Asn-tRNA(Asn) + 20 Gln-tRNA(Gln) + 27 Gly-tRNA(Gly) + 22 Lys-tRNA(Lys) + 12 Phe-tRNA(Phe) + 21 Pro-tRNA(Pro) + 35 Ser-tRNA(Ser) + 18 Thr-tRNA(Thr) + 26 Asp-tRNA(Asp) + 16 s_0428 + 18 s_0748 -> 1718 H+ + 859 ADP + 1718 phosphate + 859 GDP + 34 tRNA(Val), cytoplasmic + 21 tRNA(Ile), cytoplasmic + 48 tRNA(Leu), cytoplasmic + 10 tRNA(Trp), cytoplasmic + 14 tRNA(Met), cytoplasmic + 6 tRNA(Cys), cytoplasmic + 7 tRNA(His), cytoplasmic + 20 tRNA(Tyr), cytoplasmic + 21 tRNA(Ala), cytoplasmic + 33 tRNA(Asn), cytoplasmic + 20 tRNA(Gln), cytoplasmic + 27 tRNA(Gly), cytoplasmic + 22 tRNA(Lys), cytoplasmic + 12 tRNA(Phe), cytoplasmic + 21 tRNA(Pro), cytoplasmic + 35 tRNA(Ser), cytoplasmic + 18 tRNA(Thr), cytoplasmic + 26 tRNA(Asp), cytoplasmic + KLMA 20153 peptide + 16 s_1583 + 18 s_1591  (cytoplasm)

14936. r_KLMA_20155_peptide_translation
   1415 ATP + 2830 H2O + 1415 GTP + 46 Val-tRNA(Val) + 51 Ile-tRNA(Ile) + 79 Leu-tRNA(Leu) + 3 Trp-tRNA(Trp) + 13 Met-tRNA(Met) + 16 Cys-tRNA(Cys) + 23 His-tRNA(His) + 17 Tyr-tRNA(Tyr) + 40 Ala-tRNA(Ala) + 32 Asn-tRNA(Asn) + 26 Gln-tRNA(Gln) + 45 Gly-tRNA(Gly) + 42 Lys-tRNA(Lys) + 25 Phe-tRNA(Phe) + 25 Pro-tRNA(Pro) + 53 Ser-tRNA(Ser) + 40 Thr-tRNA(Thr) + 40 Asp-tRNA(Asp) + 36 s_0428 + 55 s_0748 -> 2830 H+ + 1415 ADP + 2830 phosphate + 1415 GDP + 46 tRNA(Val), cytoplasmic + 51 tRNA(Ile), cytoplasmic + 79 tRNA(Leu), cytoplasmic + 3 tRNA(Trp), cytoplasmic + 13 tRNA(Met), cytoplasmic + 16 tRNA(Cys), cytoplasmic + 23 tRNA(His), cytoplasmic + 17 tRNA(Tyr), cytoplasmic + 40 tRNA(Ala), cytoplasmic + 32 tRNA(Asn), cytoplasmic + 26 tRNA(Gln), cytoplasmic + 45 tRNA(Gly), cytoplasmic + 42 tRNA(Lys), cytoplasmic + 25 tRNA(Phe), cytoplasmic + 25 tRNA(Pro), cytoplasmic + 53 tRNA(Ser), cytoplasmic + 40 tRNA(Thr), cytoplasmic + 40 tRNA(Asp), cytoplasmic + KLMA 20155 peptide + 36 s_1583 + 55 s_1591  (cytoplasm)

14937. r_KLMA_20158_peptide_translation
   761 ATP + 1522 H2O + 761 GTP + 37 Val-tRNA(Val) + 22 Ile-tRNA(Ile) + 32 Leu-tRNA(Leu) + 4 Trp-tRNA(Trp) + 7 Met-tRNA(Met) + 6 Cys-tRNA(Cys) + 7 His-tRNA(His) + 14 Tyr-tRNA(Tyr) + 34 Ala-tRNA(Ala) + 11 Asn-tRNA(Asn) + 12 Gln-tRNA(Gln) + 43 Gly-tRNA(Gly) + 27 Lys-tRNA(Lys) + 12 Phe-tRNA(Phe) + 17 Pro-tRNA(Pro) + 28 Ser-tRNA(Ser) + 18 Thr-tRNA(Thr) + 16 Asp-tRNA(Asp) + 11 s_0428 + 22 s_0748 -> 1522 H+ + 761 ADP + 1522 phosphate + 761 GDP + 37 tRNA(Val), cytoplasmic + 22 tRNA(Ile), cytoplasmic + 32 tRNA(Leu), cytoplasmic + 4 tRNA(Trp), cytoplasmic + 7 tRNA(Met), cytoplasmic + 6 tRNA(Cys), cytoplasmic + 7 tRNA(His), cytoplasmic + 14 tRNA(Tyr), cytoplasmic + 34 tRNA(Ala), cytoplasmic + 11 tRNA(Asn), cytoplasmic + 12 tRNA(Gln), cytoplasmic + 43 tRNA(Gly), cytoplasmic + 27 tRNA(Lys), cytoplasmic + 12 tRNA(Phe), cytoplasmic + 17 tRNA(Pro), cytoplasmic + 28 tRNA(Ser), cytoplasmic + 18 tRNA(Thr), cytoplasmic + 16 tRNA(Asp), cytoplasmic + KLMA 20158 peptide + 11 s_1583 + 22 s_1591  (cytoplasm)

14938. r_KLMA_20165_peptide_translation
   457 ATP + 914 H2O + 457 GTP + 13 Val-tRNA(Val) + 14 Ile-tRNA(Ile) + 23 Leu-tRNA(Leu) + 2 Trp-tRNA(Trp) + 9 Met-tRNA(Met) + 4 Cys-tRNA(Cys) + 5 His-tRNA(His) + 3 Tyr-tRNA(Tyr) + 14 Ala-tRNA(Ala) + 7 Asn-tRNA(Asn) + 9 Gln-tRNA(Gln) + 16 Gly-tRNA(Gly) + 24 Lys-tRNA(Lys) + 5 Phe-tRNA(Phe) + 16 Pro-tRNA(Pro) + 12 Ser-tRNA(Ser) + 10 Thr-tRNA(Thr) + 18 Asp-tRNA(Asp) + 9 s_0428 + 15 s_0748 -> 914 H+ + 457 ADP + 914 phosphate + 457 GDP + 13 tRNA(Val), cytoplasmic + 14 tRNA(Ile), cytoplasmic + 23 tRNA(Leu), cytoplasmic + 2 tRNA(Trp), cytoplasmic + 9 tRNA(Met), cytoplasmic + 4 tRNA(Cys), cytoplasmic + 5 tRNA(His), cytoplasmic + 3 tRNA(Tyr), cytoplasmic + 14 tRNA(Ala), cytoplasmic + 7 tRNA(Asn), cytoplasmic + 9 tRNA(Gln), cytoplasmic + 16 tRNA(Gly), cytoplasmic + 24 tRNA(Lys), cytoplasmic + 5 tRNA(Phe), cytoplasmic + 16 tRNA(Pro), cytoplasmic + 12 tRNA(Ser), cytoplasmic + 10 tRNA(Thr), cytoplasmic + 18 tRNA(Asp), cytoplasmic + KLMA 20165 peptide + 9 s_1583 + 15 s_1591  (cytoplasm)

14939. r_KLMA_20172_peptide_translation
   829 ATP + 1658 H2O + 829 GTP + 25 Val-tRNA(Val) + 17 Ile-tRNA(Ile) + 33 Leu-tRNA(Leu) + 3 Trp-tRNA(Trp) + 18 Met-tRNA(Met) + 7 Cys-tRNA(Cys) + 8 His-tRNA(His) + 21 Tyr-tRNA(Tyr) + 44 Ala-tRNA(Ala) + 14 Asn-tRNA(Asn) + 15 Gln-tRNA(Gln) + 39 Gly-tRNA(Gly) + 25 Lys-tRNA(Lys) + 17 Phe-tRNA(Phe) + 13 Pro-tRNA(Pro) + 25 Ser-tRNA(Ser) + 21 Thr-tRNA(Thr) + 21 Asp-tRNA(Asp) + 21 s_0428 + 27 s_0748 -> 1658 H+ + 829 ADP + 1658 phosphate + 829 GDP + 25 tRNA(Val), cytoplasmic + 17 tRNA(Ile), cytoplasmic + 33 tRNA(Leu), cytoplasmic + 3 tRNA(Trp), cytoplasmic + 18 tRNA(Met), cytoplasmic + 7 tRNA(Cys), cytoplasmic + 8 tRNA(His), cytoplasmic + 21 tRNA(Tyr), cytoplasmic + 44 tRNA(Ala), cytoplasmic + 14 tRNA(Asn), cytoplasmic + 15 tRNA(Gln), cytoplasmic + 39 tRNA(Gly), cytoplasmic + 25 tRNA(Lys), cytoplasmic + 17 tRNA(Phe), cytoplasmic + 13 tRNA(Pro), cytoplasmic + 25 tRNA(Ser), cytoplasmic + 21 tRNA(Thr), cytoplasmic + 21 tRNA(Asp), cytoplasmic + KLMA 20172 peptide + 21 s_1583 + 27 s_1591  (cytoplasm)

14940. r_KLMA_20181_peptide_translation
   741 ATP + 1482 H2O + 741 GTP + 29 Val-tRNA(Val) + 21 Ile-tRNA(Ile) + 35 Leu-tRNA(Leu) + 8 Trp-tRNA(Trp) + 12 Met-tRNA(Met) + 8 Cys-tRNA(Cys) + 10 His-tRNA(His) + 10 Tyr-tRNA(Tyr) + 20 Ala-tRNA(Ala) + 14 Asn-tRNA(Asn) + 20 Gln-tRNA(Gln) + 30 Gly-tRNA(Gly) + 20 Lys-tRNA(Lys) + 20 Phe-tRNA(Phe) + 20 Pro-tRNA(Pro) + 13 Ser-tRNA(Ser) + 14 Thr-tRNA(Thr) + 17 Asp-tRNA(Asp) + 20 s_0428 + 29 s_0748 -> 1482 H+ + 741 ADP + 1482 phosphate + 741 GDP + 29 tRNA(Val), cytoplasmic + 21 tRNA(Ile), cytoplasmic + 35 tRNA(Leu), cytoplasmic + 8 tRNA(Trp), cytoplasmic + 12 tRNA(Met), cytoplasmic + 8 tRNA(Cys), cytoplasmic + 10 tRNA(His), cytoplasmic + 10 tRNA(Tyr), cytoplasmic + 20 tRNA(Ala), cytoplasmic + 14 tRNA(Asn), cytoplasmic + 20 tRNA(Gln), cytoplasmic + 30 tRNA(Gly), cytoplasmic + 20 tRNA(Lys), cytoplasmic + 20 tRNA(Phe), cytoplasmic + 20 tRNA(Pro), cytoplasmic + 13 tRNA(Ser), cytoplasmic + 14 tRNA(Thr), cytoplasmic + 17 tRNA(Asp), cytoplasmic + KLMA 20181 peptide + 20 s_1583 + 29 s_1591  (cytoplasm)

14941. r_KLMA_20193_peptide_translation
   1691 ATP + 3382 H2O + 1691 GTP + 45 Val-tRNA(Val) + 72 Ile-tRNA(Ile) + 95 Leu-tRNA(Leu) + 10 Trp-tRNA(Trp) + 20 Met-tRNA(Met) + 7 Cys-tRNA(Cys) + 19 His-tRNA(His) + 36 Tyr-tRNA(Tyr) + 40 Ala-tRNA(Ala) + 49 Asn-tRNA(Asn) + 32 Gln-tRNA(Gln) + 42 Gly-tRNA(Gly) + 55 Lys-tRNA(Lys) + 45 Phe-tRNA(Phe) + 26 Pro-tRNA(Pro) + 74 Ser-tRNA(Ser) + 39 Thr-tRNA(Thr) + 49 Asp-tRNA(Asp) + 53 s_0428 + 37 s_0748 -> 3382 H+ + 1691 ADP + 3382 phosphate + 1691 GDP + 45 tRNA(Val), cytoplasmic + 72 tRNA(Ile), cytoplasmic + 95 tRNA(Leu), cytoplasmic + 10 tRNA(Trp), cytoplasmic + 20 tRNA(Met), cytoplasmic + 7 tRNA(Cys), cytoplasmic + 19 tRNA(His), cytoplasmic + 36 tRNA(Tyr), cytoplasmic + 40 tRNA(Ala), cytoplasmic + 49 tRNA(Asn), cytoplasmic + 32 tRNA(Gln), cytoplasmic + 42 tRNA(Gly), cytoplasmic + 55 tRNA(Lys), cytoplasmic + 45 tRNA(Phe), cytoplasmic + 26 tRNA(Pro), cytoplasmic + 74 tRNA(Ser), cytoplasmic + 39 tRNA(Thr), cytoplasmic + 49 tRNA(Asp), cytoplasmic + KLMA 20193 peptide + 53 s_1583 + 37 s_1591  (cytoplasm)

14942. r_KLMA_20202_peptide_translation
   995 ATP + 1990 H2O + 995 GTP + 37 Val-tRNA(Val) + 29 Ile-tRNA(Ile) + 44 Leu-tRNA(Leu) + 9 Trp-tRNA(Trp) + 12 Met-tRNA(Met) + 4 Cys-tRNA(Cys) + 11 His-tRNA(His) + 15 Tyr-tRNA(Tyr) + 29 Ala-tRNA(Ala) + 27 Asn-tRNA(Asn) + 21 Gln-tRNA(Gln) + 41 Gly-tRNA(Gly) + 34 Lys-tRNA(Lys) + 22 Phe-tRNA(Phe) + 13 Pro-tRNA(Pro) + 40 Ser-tRNA(Ser) + 33 Thr-tRNA(Thr) + 20 Asp-tRNA(Asp) + 19 s_0428 + 37 s_0748 -> 1990 H+ + 995 ADP + 1990 phosphate + 995 GDP + 37 tRNA(Val), cytoplasmic + 29 tRNA(Ile), cytoplasmic + 44 tRNA(Leu), cytoplasmic + 9 tRNA(Trp), cytoplasmic + 12 tRNA(Met), cytoplasmic + 4 tRNA(Cys), cytoplasmic + 11 tRNA(His), cytoplasmic + 15 tRNA(Tyr), cytoplasmic + 29 tRNA(Ala), cytoplasmic + 27 tRNA(Asn), cytoplasmic + 21 tRNA(Gln), cytoplasmic + 41 tRNA(Gly), cytoplasmic + 34 tRNA(Lys), cytoplasmic + 22 tRNA(Phe), cytoplasmic + 13 tRNA(Pro), cytoplasmic + 40 tRNA(Ser), cytoplasmic + 33 tRNA(Thr), cytoplasmic + 20 tRNA(Asp), cytoplasmic + KLMA 20202 peptide + 19 s_1583 + 37 s_1591  (cytoplasm)

14943. r_KLMA_20208_peptide_translation
   843 ATP + 1686 H2O + 843 GTP + 30 Val-tRNA(Val) + 31 Ile-tRNA(Ile) + 30 Leu-tRNA(Leu) + 10 Trp-tRNA(Trp) + 8 Met-tRNA(Met) + 7 Cys-tRNA(Cys) + 7 His-tRNA(His) + 24 Tyr-tRNA(Tyr) + 25 Ala-tRNA(Ala) + 18 Asn-tRNA(Asn) + 11 Gln-tRNA(Gln) + 33 Gly-tRNA(Gly) + 29 Lys-tRNA(Lys) + 25 Phe-tRNA(Phe) + 23 Pro-tRNA(Pro) + 25 Ser-tRNA(Ser) + 25 Thr-tRNA(Thr) + 19 Asp-tRNA(Asp) + 20 s_0428 + 21 s_0748 -> 1686 H+ + 843 ADP + 1686 phosphate + 843 GDP + 30 tRNA(Val), cytoplasmic + 31 tRNA(Ile), cytoplasmic + 30 tRNA(Leu), cytoplasmic + 10 tRNA(Trp), cytoplasmic + 8 tRNA(Met), cytoplasmic + 7 tRNA(Cys), cytoplasmic + 7 tRNA(His), cytoplasmic + 24 tRNA(Tyr), cytoplasmic + 25 tRNA(Ala), cytoplasmic + 18 tRNA(Asn), cytoplasmic + 11 tRNA(Gln), cytoplasmic + 33 tRNA(Gly), cytoplasmic + 29 tRNA(Lys), cytoplasmic + 25 tRNA(Phe), cytoplasmic + 23 tRNA(Pro), cytoplasmic + 25 tRNA(Ser), cytoplasmic + 25 tRNA(Thr), cytoplasmic + 19 tRNA(Asp), cytoplasmic + KLMA 20208 peptide + 20 s_1583 + 21 s_1591  (cytoplasm)

14944. r_KLMA_20220_peptide_translation
   825 ATP + 1650 H2O + 825 GTP + 34 Val-tRNA(Val) + 26 Ile-tRNA(Ile) + 38 Leu-tRNA(Leu) + 11 Met-tRNA(Met) + 6 Cys-tRNA(Cys) + 5 His-tRNA(His) + 8 Tyr-tRNA(Tyr) + 42 Ala-tRNA(Ala) + 17 Asn-tRNA(Asn) + 16 Gln-tRNA(Gln) + 49 Gly-tRNA(Gly) + 30 Lys-tRNA(Lys) + 13 Phe-tRNA(Phe) + 15 Pro-tRNA(Pro) + 26 Ser-tRNA(Ser) + 21 Thr-tRNA(Thr) + 16 Asp-tRNA(Asp) + 14 s_0428 + 25 s_0748 -> 1650 H+ + 825 ADP + 1650 phosphate + 825 GDP + 34 tRNA(Val), cytoplasmic + 26 tRNA(Ile), cytoplasmic + 38 tRNA(Leu), cytoplasmic + 11 tRNA(Met), cytoplasmic + 6 tRNA(Cys), cytoplasmic + 5 tRNA(His), cytoplasmic + 8 tRNA(Tyr), cytoplasmic + 42 tRNA(Ala), cytoplasmic + 17 tRNA(Asn), cytoplasmic + 16 tRNA(Gln), cytoplasmic + 49 tRNA(Gly), cytoplasmic + 30 tRNA(Lys), cytoplasmic + 13 tRNA(Phe), cytoplasmic + 15 tRNA(Pro), cytoplasmic + 26 tRNA(Ser), cytoplasmic + 21 tRNA(Thr), cytoplasmic + 16 tRNA(Asp), cytoplasmic + KLMA 20220 peptide + 14 s_1583 + 25 s_1591  (cytoplasm)

14945. r_KLMA_20221_peptide_translation
   1111 ATP + 2222 H2O + 1111 GTP + 43 Val-tRNA(Val) + 58 Ile-tRNA(Ile) + 44 Leu-tRNA(Leu) + 16 Trp-tRNA(Trp) + 19 Met-tRNA(Met) + 10 Cys-tRNA(Cys) + 7 His-tRNA(His) + 34 Tyr-tRNA(Tyr) + 29 Ala-tRNA(Ala) + 30 Asn-tRNA(Asn) + 13 Gln-tRNA(Gln) + 48 Gly-tRNA(Gly) + 22 Lys-tRNA(Lys) + 31 Phe-tRNA(Phe) + 22 Pro-tRNA(Pro) + 54 Ser-tRNA(Ser) + 25 Thr-tRNA(Thr) + 16 Asp-tRNA(Asp) + 16 s_0428 + 18 s_0748 -> 2222 H+ + 1111 ADP + 2222 phosphate + 1111 GDP + 43 tRNA(Val), cytoplasmic + 58 tRNA(Ile), cytoplasmic + 44 tRNA(Leu), cytoplasmic + 16 tRNA(Trp), cytoplasmic + 19 tRNA(Met), cytoplasmic + 10 tRNA(Cys), cytoplasmic + 7 tRNA(His), cytoplasmic + 34 tRNA(Tyr), cytoplasmic + 29 tRNA(Ala), cytoplasmic + 30 tRNA(Asn), cytoplasmic + 13 tRNA(Gln), cytoplasmic + 48 tRNA(Gly), cytoplasmic + 22 tRNA(Lys), cytoplasmic + 31 tRNA(Phe), cytoplasmic + 22 tRNA(Pro), cytoplasmic + 54 tRNA(Ser), cytoplasmic + 25 tRNA(Thr), cytoplasmic + 16 tRNA(Asp), cytoplasmic + KLMA 20221 peptide + 16 s_1583 + 18 s_1591  (cytoplasm)

14946. r_KLMA_20243_peptide_translation
   303 ATP + 606 H2O + 303 GTP + 12 Val-tRNA(Val) + 5 Ile-tRNA(Ile) + 13 Leu-tRNA(Leu) + Trp-tRNA(Trp) + 7 Met-tRNA(Met) + 2 Cys-tRNA(Cys) + 4 His-tRNA(His) + 3 Tyr-tRNA(Tyr) + 10 Ala-tRNA(Ala) + 2 Asn-tRNA(Asn) + 6 Gln-tRNA(Gln) + 13 Gly-tRNA(Gly) + 10 Lys-tRNA(Lys) + 8 Phe-tRNA(Phe) + 8 Pro-tRNA(Pro) + 20 Ser-tRNA(Ser) + 6 Thr-tRNA(Thr) + 6 Asp-tRNA(Asp) + 8 s_0428 + 7 s_0748 -> 606 H+ + 303 ADP + 606 phosphate + 303 GDP + 12 tRNA(Val), cytoplasmic + 5 tRNA(Ile), cytoplasmic + 13 tRNA(Leu), cytoplasmic + tRNA(Trp), cytoplasmic + 7 tRNA(Met), cytoplasmic + 2 tRNA(Cys), cytoplasmic + 4 tRNA(His), cytoplasmic + 3 tRNA(Tyr), cytoplasmic + 10 tRNA(Ala), cytoplasmic + 2 tRNA(Asn), cytoplasmic + 6 tRNA(Gln), cytoplasmic + 13 tRNA(Gly), cytoplasmic + 10 tRNA(Lys), cytoplasmic + 8 tRNA(Phe), cytoplasmic + 8 tRNA(Pro), cytoplasmic + 20 tRNA(Ser), cytoplasmic + 6 tRNA(Thr), cytoplasmic + 6 tRNA(Asp), cytoplasmic + KLMA 20243 peptide + 8 s_1583 + 7 s_1591  (cytoplasm)

14947. r_KLMA_20244_peptide_translation
   751 ATP + 1502 H2O + 751 GTP + 21 Val-tRNA(Val) + 20 Ile-tRNA(Ile) + 48 Leu-tRNA(Leu) + 12 Trp-tRNA(Trp) + 15 Met-tRNA(Met) + 11 Cys-tRNA(Cys) + 2 His-tRNA(His) + 15 Tyr-tRNA(Tyr) + 34 Ala-tRNA(Ala) + 10 Asn-tRNA(Asn) + 12 Gln-tRNA(Gln) + 39 Gly-tRNA(Gly) + 20 Lys-tRNA(Lys) + 19 Phe-tRNA(Phe) + 17 Pro-tRNA(Pro) + 25 Ser-tRNA(Ser) + 19 Thr-tRNA(Thr) + 13 Asp-tRNA(Asp) + 15 s_0428 + 8 s_0748 -> 1502 H+ + 751 ADP + 1502 phosphate + 751 GDP + 21 tRNA(Val), cytoplasmic + 20 tRNA(Ile), cytoplasmic + 48 tRNA(Leu), cytoplasmic + 12 tRNA(Trp), cytoplasmic + 15 tRNA(Met), cytoplasmic + 11 tRNA(Cys), cytoplasmic + 2 tRNA(His), cytoplasmic + 15 tRNA(Tyr), cytoplasmic + 34 tRNA(Ala), cytoplasmic + 10 tRNA(Asn), cytoplasmic + 12 tRNA(Gln), cytoplasmic + 39 tRNA(Gly), cytoplasmic + 20 tRNA(Lys), cytoplasmic + 19 tRNA(Phe), cytoplasmic + 17 tRNA(Pro), cytoplasmic + 25 tRNA(Ser), cytoplasmic + 19 tRNA(Thr), cytoplasmic + 13 tRNA(Asp), cytoplasmic + KLMA 20244 peptide + 15 s_1583 + 8 s_1591  (cytoplasm)

14948. r_KLMA_20246_peptide_translation
   797 ATP + 1594 H2O + 797 GTP + 20 Val-tRNA(Val) + 17 Ile-tRNA(Ile) + 43 Leu-tRNA(Leu) + 6 Trp-tRNA(Trp) + 7 Met-tRNA(Met) + 4 Cys-tRNA(Cys) + 7 His-tRNA(His) + 12 Tyr-tRNA(Tyr) + 30 Ala-tRNA(Ala) + 17 Asn-tRNA(Asn) + 15 Gln-tRNA(Gln) + 19 Gly-tRNA(Gly) + 31 Lys-tRNA(Lys) + 20 Phe-tRNA(Phe) + 17 Pro-tRNA(Pro) + 36 Ser-tRNA(Ser) + 31 Thr-tRNA(Thr) + 23 Asp-tRNA(Asp) + 12 s_0428 + 31 s_0748 -> 1594 H+ + 797 ADP + 1594 phosphate + 797 GDP + 20 tRNA(Val), cytoplasmic + 17 tRNA(Ile), cytoplasmic + 43 tRNA(Leu), cytoplasmic + 6 tRNA(Trp), cytoplasmic + 7 tRNA(Met), cytoplasmic + 4 tRNA(Cys), cytoplasmic + 7 tRNA(His), cytoplasmic + 12 tRNA(Tyr), cytoplasmic + 30 tRNA(Ala), cytoplasmic + 17 tRNA(Asn), cytoplasmic + 15 tRNA(Gln), cytoplasmic + 19 tRNA(Gly), cytoplasmic + 31 tRNA(Lys), cytoplasmic + 20 tRNA(Phe), cytoplasmic + 17 tRNA(Pro), cytoplasmic + 36 tRNA(Ser), cytoplasmic + 31 tRNA(Thr), cytoplasmic + 23 tRNA(Asp), cytoplasmic + KLMA 20246 peptide + 12 s_1583 + 31 s_1591  (cytoplasm)

14949. r_KLMA_20256_peptide_translation
   1809 ATP + 3618 H2O + 1809 GTP + 53 Val-tRNA(Val) + 70 Ile-tRNA(Ile) + 80 Leu-tRNA(Leu) + 17 Trp-tRNA(Trp) + 15 Met-tRNA(Met) + 5 Cys-tRNA(Cys) + 23 His-tRNA(His) + 36 Tyr-tRNA(Tyr) + 53 Ala-tRNA(Ala) + 49 Asn-tRNA(Asn) + 44 Gln-tRNA(Gln) + 55 Gly-tRNA(Gly) + 59 Lys-tRNA(Lys) + 41 Phe-tRNA(Phe) + 36 Pro-tRNA(Pro) + 54 Ser-tRNA(Ser) + 45 Thr-tRNA(Thr) + 60 Asp-tRNA(Asp) + 44 s_0428 + 65 s_0748 -> 3618 H+ + 1809 ADP + 3618 phosphate + 1809 GDP + 53 tRNA(Val), cytoplasmic + 70 tRNA(Ile), cytoplasmic + 80 tRNA(Leu), cytoplasmic + 17 tRNA(Trp), cytoplasmic + 15 tRNA(Met), cytoplasmic + 5 tRNA(Cys), cytoplasmic + 23 tRNA(His), cytoplasmic + 36 tRNA(Tyr), cytoplasmic + 53 tRNA(Ala), cytoplasmic + 49 tRNA(Asn), cytoplasmic + 44 tRNA(Gln), cytoplasmic + 55 tRNA(Gly), cytoplasmic + 59 tRNA(Lys), cytoplasmic + 41 tRNA(Phe), cytoplasmic + 36 tRNA(Pro), cytoplasmic + 54 tRNA(Ser), cytoplasmic + 45 tRNA(Thr), cytoplasmic + 60 tRNA(Asp), cytoplasmic + KLMA 20256 peptide + 44 s_1583 + 65 s_1591  (cytoplasm)

14950. r_KLMA_20258_peptide_translation
   1059 ATP + 2118 H2O + 1059 GTP + 35 Val-tRNA(Val) + 40 Ile-tRNA(Ile) + 54 Leu-tRNA(Leu) + 10 Trp-tRNA(Trp) + 17 Met-tRNA(Met) + 9 Cys-tRNA(Cys) + 8 His-tRNA(His) + 19 Tyr-tRNA(Tyr) + 42 Ala-tRNA(Ala) + 21 Asn-tRNA(Asn) + 24 Gln-tRNA(Gln) + 43 Gly-tRNA(Gly) + 20 Lys-tRNA(Lys) + 36 Phe-tRNA(Phe) + 22 Pro-tRNA(Pro) + 44 Ser-tRNA(Ser) + 24 Thr-tRNA(Thr) + 16 Asp-tRNA(Asp) + 24 s_0428 + 21 s_0748 -> 2118 H+ + 1059 ADP + 2118 phosphate + 1059 GDP + 35 tRNA(Val), cytoplasmic + 40 tRNA(Ile), cytoplasmic + 54 tRNA(Leu), cytoplasmic + 10 tRNA(Trp), cytoplasmic + 17 tRNA(Met), cytoplasmic + 9 tRNA(Cys), cytoplasmic + 8 tRNA(His), cytoplasmic + 19 tRNA(Tyr), cytoplasmic + 42 tRNA(Ala), cytoplasmic + 21 tRNA(Asn), cytoplasmic + 24 tRNA(Gln), cytoplasmic + 43 tRNA(Gly), cytoplasmic + 20 tRNA(Lys), cytoplasmic + 36 tRNA(Phe), cytoplasmic + 22 tRNA(Pro), cytoplasmic + 44 tRNA(Ser), cytoplasmic + 24 tRNA(Thr), cytoplasmic + 16 tRNA(Asp), cytoplasmic + KLMA 20258 peptide + 24 s_1583 + 21 s_1591  (cytoplasm)

14951. r_KLMA_20259_peptide_translation
   997 ATP + 1994 H2O + 997 GTP + 27 Val-tRNA(Val) + 37 Ile-tRNA(Ile) + 38 Leu-tRNA(Leu) + 8 Trp-tRNA(Trp) + 11 Met-tRNA(Met) + 5 Cys-tRNA(Cys) + 13 His-tRNA(His) + 20 Tyr-tRNA(Tyr) + 27 Ala-tRNA(Ala) + 13 Asn-tRNA(Asn) + 17 Gln-tRNA(Gln) + 37 Gly-tRNA(Gly) + 36 Lys-tRNA(Lys) + 28 Phe-tRNA(Phe) + 30 Pro-tRNA(Pro) + 42 Ser-tRNA(Ser) + 25 Thr-tRNA(Thr) + 32 Asp-tRNA(Asp) + 17 s_0428 + 35 s_0748 -> 1994 H+ + 997 ADP + 1994 phosphate + 997 GDP + 27 tRNA(Val), cytoplasmic + 37 tRNA(Ile), cytoplasmic + 38 tRNA(Leu), cytoplasmic + 8 tRNA(Trp), cytoplasmic + 11 tRNA(Met), cytoplasmic + 5 tRNA(Cys), cytoplasmic + 13 tRNA(His), cytoplasmic + 20 tRNA(Tyr), cytoplasmic + 27 tRNA(Ala), cytoplasmic + 13 tRNA(Asn), cytoplasmic + 17 tRNA(Gln), cytoplasmic + 37 tRNA(Gly), cytoplasmic + 36 tRNA(Lys), cytoplasmic + 28 tRNA(Phe), cytoplasmic + 30 tRNA(Pro), cytoplasmic + 42 tRNA(Ser), cytoplasmic + 25 tRNA(Thr), cytoplasmic + 32 tRNA(Asp), cytoplasmic + KLMA 20259 peptide + 17 s_1583 + 35 s_1591  (cytoplasm)

14952. r_KLMA_20262_peptide_translation
   551 ATP + 1102 H2O + 551 GTP + 17 Val-tRNA(Val) + 18 Ile-tRNA(Ile) + 32 Leu-tRNA(Leu) + Trp-tRNA(Trp) + 6 Met-tRNA(Met) + 3 Cys-tRNA(Cys) + 7 His-tRNA(His) + 4 Tyr-tRNA(Tyr) + 15 Ala-tRNA(Ala) + 7 Asn-tRNA(Asn) + 6 Gln-tRNA(Gln) + 21 Gly-tRNA(Gly) + 12 Lys-tRNA(Lys) + 29 Phe-tRNA(Phe) + 15 Pro-tRNA(Pro) + 31 Ser-tRNA(Ser) + 12 Thr-tRNA(Thr) + 17 Asp-tRNA(Asp) + 14 s_0428 + 8 s_0748 -> 1102 H+ + 551 ADP + 1102 phosphate + 551 GDP + 17 tRNA(Val), cytoplasmic + 18 tRNA(Ile), cytoplasmic + 32 tRNA(Leu), cytoplasmic + tRNA(Trp), cytoplasmic + 6 tRNA(Met), cytoplasmic + 3 tRNA(Cys), cytoplasmic + 7 tRNA(His), cytoplasmic + 4 tRNA(Tyr), cytoplasmic + 15 tRNA(Ala), cytoplasmic + 7 tRNA(Asn), cytoplasmic + 6 tRNA(Gln), cytoplasmic + 21 tRNA(Gly), cytoplasmic + 12 tRNA(Lys), cytoplasmic + 29 tRNA(Phe), cytoplasmic + 15 tRNA(Pro), cytoplasmic + 31 tRNA(Ser), cytoplasmic + 12 tRNA(Thr), cytoplasmic + 17 tRNA(Asp), cytoplasmic + KLMA 20262 peptide + 14 s_1583 + 8 s_1591  (cytoplasm)

14953. r_KLMA_20263_peptide_translation
   1473 ATP + 2946 H2O + 1473 GTP + 37 Val-tRNA(Val) + 48 Ile-tRNA(Ile) + 80 Leu-tRNA(Leu) + 8 Trp-tRNA(Trp) + 18 Met-tRNA(Met) + 7 Cys-tRNA(Cys) + 19 His-tRNA(His) + 29 Tyr-tRNA(Tyr) + 40 Ala-tRNA(Ala) + 31 Asn-tRNA(Asn) + 34 Gln-tRNA(Gln) + 52 Gly-tRNA(Gly) + 54 Lys-tRNA(Lys) + 37 Phe-tRNA(Phe) + 26 Pro-tRNA(Pro) + 45 Ser-tRNA(Ser) + 57 Thr-tRNA(Thr) + 48 Asp-tRNA(Asp) + 30 s_0428 + 36 s_0748 -> 2946 H+ + 1473 ADP + 2946 phosphate + 1473 GDP + 37 tRNA(Val), cytoplasmic + 48 tRNA(Ile), cytoplasmic + 80 tRNA(Leu), cytoplasmic + 8 tRNA(Trp), cytoplasmic + 18 tRNA(Met), cytoplasmic + 7 tRNA(Cys), cytoplasmic + 19 tRNA(His), cytoplasmic + 29 tRNA(Tyr), cytoplasmic + 40 tRNA(Ala), cytoplasmic + 31 tRNA(Asn), cytoplasmic + 34 tRNA(Gln), cytoplasmic + 52 tRNA(Gly), cytoplasmic + 54 tRNA(Lys), cytoplasmic + 37 tRNA(Phe), cytoplasmic + 26 tRNA(Pro), cytoplasmic + 45 tRNA(Ser), cytoplasmic + 57 tRNA(Thr), cytoplasmic + 48 tRNA(Asp), cytoplasmic + KLMA 20263 peptide + 30 s_1583 + 36 s_1591  (cytoplasm)

14954. r_KLMA_20272_peptide_translation
   1777 ATP + 3554 H2O + 1777 GTP + 50 Val-tRNA(Val) + 65 Ile-tRNA(Ile) + 74 Leu-tRNA(Leu) + 21 Trp-tRNA(Trp) + 20 Met-tRNA(Met) + 5 Cys-tRNA(Cys) + 24 His-tRNA(His) + 43 Tyr-tRNA(Tyr) + 41 Ala-tRNA(Ala) + 57 Asn-tRNA(Asn) + 29 Gln-tRNA(Gln) + 41 Gly-tRNA(Gly) + 56 Lys-tRNA(Lys) + 51 Phe-tRNA(Phe) + 50 Pro-tRNA(Pro) + 60 Ser-tRNA(Ser) + 50 Thr-tRNA(Thr) + 64 Asp-tRNA(Asp) + 42 s_0428 + 45 s_0748 -> 3554 H+ + 1777 ADP + 3554 phosphate + 1777 GDP + 50 tRNA(Val), cytoplasmic + 65 tRNA(Ile), cytoplasmic + 74 tRNA(Leu), cytoplasmic + 21 tRNA(Trp), cytoplasmic + 20 tRNA(Met), cytoplasmic + 5 tRNA(Cys), cytoplasmic + 24 tRNA(His), cytoplasmic + 43 tRNA(Tyr), cytoplasmic + 41 tRNA(Ala), cytoplasmic + 57 tRNA(Asn), cytoplasmic + 29 tRNA(Gln), cytoplasmic + 41 tRNA(Gly), cytoplasmic + 56 tRNA(Lys), cytoplasmic + 51 tRNA(Phe), cytoplasmic + 50 tRNA(Pro), cytoplasmic + 60 tRNA(Ser), cytoplasmic + 50 tRNA(Thr), cytoplasmic + 64 tRNA(Asp), cytoplasmic + KLMA 20272 peptide + 42 s_1583 + 45 s_1591  (cytoplasm)

14955. r_KLMA_20276_peptide_translation
   1233 ATP + 2466 H2O + 1233 GTP + 35 Val-tRNA(Val) + 38 Ile-tRNA(Ile) + 66 Leu-tRNA(Leu) + 13 Trp-tRNA(Trp) + 13 Met-tRNA(Met) + 12 Cys-tRNA(Cys) + 17 His-tRNA(His) + 22 Tyr-tRNA(Tyr) + 30 Ala-tRNA(Ala) + 29 Asn-tRNA(Asn) + 27 Gln-tRNA(Gln) + 31 Gly-tRNA(Gly) + 35 Lys-tRNA(Lys) + 25 Phe-tRNA(Phe) + 35 Pro-tRNA(Pro) + 49 Ser-tRNA(Ser) + 28 Thr-tRNA(Thr) + 41 Asp-tRNA(Asp) + 25 s_0428 + 45 s_0748 -> 2466 H+ + 1233 ADP + 2466 phosphate + 1233 GDP + 35 tRNA(Val), cytoplasmic + 38 tRNA(Ile), cytoplasmic + 66 tRNA(Leu), cytoplasmic + 13 tRNA(Trp), cytoplasmic + 13 tRNA(Met), cytoplasmic + 12 tRNA(Cys), cytoplasmic + 17 tRNA(His), cytoplasmic + 22 tRNA(Tyr), cytoplasmic + 30 tRNA(Ala), cytoplasmic + 29 tRNA(Asn), cytoplasmic + 27 tRNA(Gln), cytoplasmic + 31 tRNA(Gly), cytoplasmic + 35 tRNA(Lys), cytoplasmic + 25 tRNA(Phe), cytoplasmic + 35 tRNA(Pro), cytoplasmic + 49 tRNA(Ser), cytoplasmic + 28 tRNA(Thr), cytoplasmic + 41 tRNA(Asp), cytoplasmic + KLMA 20276 peptide + 25 s_1583 + 45 s_1591  (cytoplasm)